One subsystem of Generic genome-scale metabolic model of Homo sapiens (QuantitativeBiology/ai-hackathon-humangem), a genome-scale metabolic model of Homo sapiens: 30 reactions and 13 genes.

1. heparanase (heparan sulfate proteoglycan), EC 3.2.1.166
   H2O + heparan sulfate proteoglycan -> [protein]-L-serine + heparan sulfate, free chain  (lysosome)
   Genes: HPSE2 or HPSE

2. glucosamine (N-acetyl)-6-sulfatase (heparan sulfate, free chain), EC 3.1.6.14
   H2O + heparan sulfate, free chain -> H+ + heparan sulfate, degradation product 1 + sulfate  (lysosome)
   Genes: GNS

3. N-sulfoglucosamine sulfohydrolase (heparan sulfate, degradation product 1), EC 3.10.1.1
   H2O + heparan sulfate, degradation product 1 -> H+ + heparan sulfate, degradation product 2 + sulfate  (lysosome)
   Genes: SGSH

4. heparan-alpha-glucosaminide N-acetyltransferase (acetyl-CoA), EC 2.3.1.78
   acetyl-CoA [cytosol] + heparan sulfate, degradation product 2 [lysosome] -> CoA [cytosol] + H+ [lysosome] + heparan sulfate, degradation product 3 [lysosome]
   Genes: HGSNAT

5. N-acetyl-alpha-glucosaminidase (heparan sulfate, degradation product 3), EC 3.2.1.50
   H2O + heparan sulfate, degradation product 3 -> heparan sulfate, degradation product 4 + N-acetylglucosamine  (lysosome)
   Genes: NAGLU

6. alpha-L-iduronidase (heparan sulfate, degradation product 4), EC 3.2.1.76
   H2O + heparan sulfate, degradation product 4 -> heparan sulfate, degradation product 5 + L-iduronic acid  (lysosome)
   Genes: IDUA

7. glucosamine (N-acetyl)-6-sulfatase (heparan sulfate, degradation product 5), EC 3.1.6.14
   H2O + heparan sulfate, degradation product 5 -> H+ + heparan sulfate, degradation product 6 + sulfate  (lysosome)
   Genes: GNS

8. N-sulfoglucosamine sulfohydrolase (heparan sulfate, degradation product 6), EC 3.10.1.1
   H2O + heparan sulfate, degradation product 6 -> H+ + heparan sulfate, degradation product 7 + sulfate  (lysosome)
   Genes: SGSH

9. heparan-alpha-glucosaminide N-acetyltransferase (acetyl-CoA), EC 2.3.1.78
   acetyl-CoA [cytosol] + heparan sulfate, degradation product 7 [lysosome] -> CoA [cytosol] + H+ [lysosome] + heparan sulfate, degradation product 8 [lysosome]
   Genes: HGSNAT

10. N-acetyl-alpha-glucosaminidase (heparan sulfate, degradation product 8), EC 3.2.1.50
   H2O + heparan sulfate, degradation product 8 -> heparan sulfate, degradation product 9 + N-acetylglucosamine  (lysosome)
   Genes: NAGLU

11. beta-glucuronidase (heparan sulfate, degradation product 9), EC 3.2.1.31
   H2O + heparan sulfate, degradation product 9 -> glucuronate + heparan sulfate, degradation product 10  (lysosome)
   Genes: KL or GUSB

12. heparan sulfate, degradation product 10 hydrolysis
   H2O + heparan sulfate, degradation product 10 -> H+ + heparan sulfate, degradation product 11 + sulfate  (lysosome)

13. glucosamine (N-acetyl)-6-sulfatase (heparan sulfate, degradation product 11), EC 3.1.6.14
   H2O + heparan sulfate, degradation product 11 -> H+ + heparan sulfate, degradation product 12 + sulfate  (lysosome)
   Genes: GNS

14. N-sulfoglucosamine sulfohydrolase (heparan sulfate, degradation product 12), EC 3.10.1.1
   H2O + heparan sulfate, degradation product 12 -> H+ + heparan sulfate, degradation product 13 + sulfate  (lysosome)
   Genes: SGSH

15. heparan-alpha-glucosaminide N-acetyltransferase (acetyl-CoA), EC 2.3.1.78
   acetyl-CoA [cytosol] + heparan sulfate, degradation product 13 [lysosome] -> CoA [cytosol] + H+ [lysosome] + heparan sulfate, degradation product 14 [lysosome]
   Genes: HGSNAT

16. N-acetyl-alpha-glucosaminidase (heparan sulfate, degradation product 14), EC 3.2.1.50
   H2O + heparan sulfate, degradation product 14 -> heparan sulfate, degradation product 15 + N-acetylglucosamine  (lysosome)
   Genes: NAGLU

17. iduronate 2-sulfatase (heparan sulfate, degradation product 15), EC 3.1.6.13
   H2O + heparan sulfate, degradation product 15 -> H+ + heparan sulfate, degradation product 16 + sulfate  (lysosome)
   Genes: IDS

18. alpha-L-iduronidase (heparan sulfate, degradation product 16), EC 3.2.1.76
   H2O + heparan sulfate, degradation product 16 -> heparan sulfate, degradation product 17 + L-iduronic acid  (lysosome)
   Genes: IDUA

19. heparan sulfate, degradation product 17 hydrolysis
   H2O + heparan sulfate, degradation product 17 -> H+ + heparan sulfate, degradation product 18 + sulfate  (lysosome)

20. N-sulfoglucosamine sulfohydrolase (heparan sulfate, degradation product 18), EC 3.10.1.1
   H2O + heparan sulfate, degradation product 18 -> H+ + heparan sulfate, degradation product 19 + sulfate  (lysosome)
   Genes: SGSH

21. heparan-alpha-glucosaminide N-acetyltransferase (acetyl-CoA), EC 2.3.1.78
   acetyl-CoA [cytosol] + heparan sulfate, degradation product 19 [lysosome] -> CoA [cytosol] + H+ [lysosome] + heparan sulfate, degradation product 20 [lysosome]
   Genes: HGSNAT

22. N-acetyl-alpha-glucosaminidase (heparan sulfate, degradation product 20), EC 3.2.1.50
   H2O + heparan sulfate, degradation product 20 -> heparan sulfate, degradation product 21 + N-acetylglucosamine  (lysosome)
   Genes: NAGLU

23. iduronate 2-sulfatase (heparan sulfate, degradation product 21), EC 3.1.6.13
   H2O + heparan sulfate, degradation product 21 -> H+ + heparan sulfate, degradation product 22 + sulfate  (lysosome)
   Genes: IDS

24. alpha-L-iduronidase (heparan sulfate, degradation product 22), EC 3.2.1.76
   H2O + heparan sulfate, degradation product 22 -> heparan sulfate, degradation product 23 + L-iduronic acid  (lysosome)
   Genes: IDUA

25. heparan sulfate, degradation product 23 hydrolysis
   H2O + heparan sulfate, degradation product 23 -> H+ + heparan sulfate, degradation product 24 + sulfate  (lysosome)

26. N-acetyl-alpha-glucosaminidase (heparan sulfate, degradation product 24), EC 3.2.1.50
   H2O + heparan sulfate, degradation product 24 -> heparan sulfate, degradation product 25 + N-acetylglucosamine  (lysosome)
   Genes: NAGLU

27. heparan sulfate, degradation product 25 hydrolysis
   3 H2O + heparan sulfate, degradation product 25 -> D-xylose + 2 galactose + glucuronate  (lysosome)

28. beta-glucuronidase (hyaluronate), EC 3.2.1.31
   H2O + hyaluronate -> glucuronate + hyaluronan degradation product 1  (lysosome)
   Genes: KL or GUSB

29. beta-N-acetylhexosaminidase (hyaluronan degradation product 1), EC 3.2.1.52
   H2O + hyaluronan degradation product 1 -> hyaluronan biosynthesis, precursor 1 + N-acetylglucosamine  (lysosome)
   Genes: HEXB or HEXD or HEXA

30. glucuronidase beta (hyaluronan biosynthesis, precursor 1), EC 3.2.1.31
   2 H2O + hyaluronan biosynthesis, precursor 1 -> glucuronate + N-acetylglucosamine  (lysosome)
   Genes: GUSB

Genes: HPSE2, HPSE, GNS, SGSH, HGSNAT, NAGLU, IDUA, KL, GUSB, IDS, HEXB, HEXD, HEXA

Subsystem: Heparan sulfate degradation